1965277.0 (lanl/friendlyNets): Fatty acid elongation
Organism: Zoogloea sp. LCSB751
18 reactions and 28 genes.
The model file names no subsystems; reactions are grouped by the subsystem or pathway that their identifiers have in BiGG, VMH, KEGG or MetaCyc, so a group may be only a fragment of its pathway.

- (S)-3-Hydroxyhexadecanoyl-CoA + NAD <-> 3-Oxopalmitoyl-CoA + NADH + H+ in the cytosol. (S)-3-Hydroxyhexadecanoyl-CoA:NAD+ oxidoreductase (EC 1.1.1.211, 1.1.1.35), encoded by WP_079434164.1 or WP_079433767.1.
- Acetyl-CoA + Myristoyl-CoA <-> CoA + 3-Oxopalmitoyl-CoA in the cytosol. myristoyl-CoA:acetylCoA C-myristoyltransferase (EC 2.3.1.155, 2.3.1.16), encoded by WP_079433441.1 or WP_079437583.1 or WP_256376101.1 or WP_254051041.1 or WP_079432789.1 or WP_079436242.1 or WP_079436001.1 or WP_216820002.1 or WP_079433414.1 or WP_079434169.1 or WP_079435236.1 or WP_079434163.1 or WP_079433766.1.
- Hexanoyl-CoA + Acetyl-CoA <-> 3-Oxooctanoyl-CoA + CoA in the cytosol. Hexanoyl-CoA:acetyl-CoA C-acyltransferase (EC 2.3.1.16), encoded by WP_079433441.1 or WP_079437583.1 or WP_256376101.1 or WP_254051041.1 or WP_079432789.1 or WP_079436242.1 or WP_079436001.1 or WP_216820002.1 or WP_079433414.1 or WP_079434169.1 or WP_079435236.1 or WP_079434163.1 or WP_079433766.1.
- NAD + (S)-Hydroxyoctanoyl-CoA <-> NADH + H+ + 3-Oxooctanoyl-CoA in the cytosol. (S)-Hydroxyoctanoyl-CoA:NAD+ oxidoreductase (EC 1.1.1.211, 1.1.1.35), encoded by WP_079434164.1 or WP_079433767.1.
- (S)-Hydroxydecanoyl-CoA <-> (2E)-Decenoyl-CoA + H2O in the cytosol. (S)-Hydroxydecanoyl-CoA hydro-lyase (EC 4.2.1.17, 4.2.1.74), encoded by WP_079435738.1 or WP_254051090.1 or WP_079434162.1 or WP_079433485.1 or WP_079436000.1 or WP_079434168.1 or WP_079433860.1 or WP_079437139.1 or WP_079437201.1 or WP_079435325.1 or WP_079435232.1.
- (S)-3-Hydroxydodecanoyl-CoA <-> H2O + (2E)-Dodecenoyl-CoA in the cytosol. (S)-3-Hydroxydodecanoyl-CoA hydro-lyase (EC 4.2.1.17, 4.2.1.74), encoded by WP_079435738.1 or WP_254051090.1 or WP_079434162.1 or WP_079433485.1 or WP_079436000.1 or WP_079434168.1 or WP_079433860.1 or WP_079437139.1 or WP_079437201.1 or WP_079435325.1 or WP_079435232.1.
- (S)-3-Hydroxytetradecanoyl-CoA + NAD <-> 3-Oxotetradecanoyl-CoA + NADH + H+ in the cytosol. (S)-3-Hydroxytetradecanoyl-CoA:NAD+ oxidoreductase (EC 1.1.1.211, 1.1.1.35), encoded by WP_079434164.1 or WP_079433767.1.
- Acetyl-CoA + Lauroyl-CoA <-> CoA + 3-Oxotetradecanoyl-CoA in the cytosol. Lauroyl-CoA:acetyl-CoA C-acyltransferase (EC 2.3.1.16), encoded by WP_079433441.1 or WP_079437583.1 or WP_256376101.1 or WP_254051041.1 or WP_079432789.1 or WP_079436242.1 or WP_079436001.1 or WP_216820002.1 or WP_079433414.1 or WP_079434169.1 or WP_079435236.1 or WP_079433441.1 or WP_079437583.1 or WP_256376101.1 or WP_254051041.1 or WP_079432789.1 or WP_079436242.1 or WP_079436001.1 or WP_216820002.1 or WP_079433414.1 or WP_079434169.1 or WP_079435236.1.
- (S)-3-Hydroxyhexadecanoyl-CoA <-> (2E)-Hexadecenoyl-CoA + H2O in the cytosol. (S)-3-Hydroxyhexadecanoyl-CoA hydro-lyase (EC 4.2.1.17, 4.2.1.74), encoded by WP_079435738.1 or WP_254051090.1 or WP_079434162.1 or WP_079433485.1 or WP_079436000.1 or WP_079434168.1 or WP_079433860.1 or WP_079437139.1 or WP_079437201.1 or WP_079435325.1 or WP_079435232.1.
- NAD + (S)-Hydroxydecanoyl-CoA <-> 3-Oxodecanoyl-CoA + NADH + H+ in the cytosol. (S)-Hydroxydecanoyl-CoA:NAD+ oxidoreductase (EC 1.1.1.211, 1.1.1.35), encoded by WP_079434164.1 or WP_079433767.1.
- Acetyl-CoA + Octanoyl-CoA <-> CoA + 3-Oxodecanoyl-CoA in the cytosol. Octanoyl-CoA:acetyl-CoA C-acyltransferase (EC 2.3.1.16), encoded by WP_079433441.1 or WP_079437583.1 or WP_256376101.1 or WP_254051041.1 or WP_079432789.1 or WP_079436242.1 or WP_079436001.1 or WP_216820002.1 or WP_079433414.1 or WP_079434169.1 or WP_079435236.1 or WP_079433441.1 or WP_079437583.1 or WP_256376101.1 or WP_254051041.1 or WP_079432789.1 or WP_079436242.1 or WP_079436001.1 or WP_216820002.1 or WP_079433414.1 or WP_079434169.1 or WP_079435236.1 or WP_079434163.1 or WP_079433766.1.
- (S)-Hydroxyoctanoyl-CoA <-> H2O + (2E)-Octenoyl-CoA in the cytosol. (S)-Hydroxyoctanoyl-CoA hydro-lyase (EC 4.2.1.17, 4.2.1.74), encoded by WP_079435738.1 or WP_254051090.1 or WP_079434162.1 or WP_079433485.1 or WP_079436000.1 or WP_079434168.1 or WP_079433860.1 or WP_079437139.1 or WP_079437201.1 or WP_079435325.1 or WP_079435232.1.
- Acetyl-CoA + Decanoyl-CoA <-> 3-Oxododecanoyl-CoA + CoA in the cytosol. Decanoyl-CoA:acetyl-CoA C-acyltransferase (EC 2.3.1.16), encoded by WP_079433441.1 or WP_079437583.1 or WP_256376101.1 or WP_254051041.1 or WP_079432789.1 or WP_079436242.1 or WP_079436001.1 or WP_216820002.1 or WP_079433414.1 or WP_079434169.1 or WP_079435236.1 or WP_079433441.1 or WP_079437583.1 or WP_256376101.1 or WP_254051041.1 or WP_079432789.1 or WP_079436242.1 or WP_079436001.1 or WP_216820002.1 or WP_079433414.1 or WP_079434169.1 or WP_079435236.1 or WP_079434163.1 or WP_079433766.1.
- NAD + (S)-3-Hydroxydodecanoyl-CoA <-> NADH + H+ + 3-Oxododecanoyl-CoA in the cytosol. (S)-3-Hydroxydodecanoyl-CoA:NAD+ oxidoreductase (EC 1.1.1.211, 1.1.1.35), encoded by WP_079434164.1 or WP_079433767.1.
- (S)-Hydroxyhexanoyl-CoA + NAD <-> 3-Oxohexanoyl-CoA + NADH + H+ in the cytosol. (S)-Hydroxyhexanoyl-CoA:NAD+ oxidoreductase (EC 1.1.1.211, 1.1.1.35), encoded by WP_079434164.1 or WP_079433767.1 or WP_254051090.1 or WP_079436000.1 or WP_254051060.1 or WP_079434168.1.
- Acetyl-CoA + Butyryl-CoA <-> CoA + 3-Oxohexanoyl-CoA in the cytosol. butanoyl-CoA:acetyl-CoA C-butanoyltransferase (EC 2.3.1.16, 2.3.1.9), encoded by WP_079433441.1 or WP_079437583.1 or WP_256376101.1 or WP_254051041.1 or WP_079432789.1 or WP_079436242.1 or WP_079436001.1 or WP_216820002.1 or WP_079433414.1 or WP_079434169.1 or WP_079435236.1 or WP_079433441.1 or WP_079437583.1 or WP_256376101.1 or WP_254051041.1 or WP_079432789.1 or WP_079436001.1 or WP_079433859.1 or WP_079433414.1 or WP_079434169.1 or WP_079435236.1 or WP_079434163.1 or WP_079433766.1.
- (S)-3-Hydroxytetradecanoyl-CoA <-> H2O + (2E)-Tetradecenoyl-CoA in the cytosol. (S)-3-Hydroxytetradecanoyl-CoA hydro-lyase (EC 4.2.1.17, 4.2.1.74), encoded by WP_079435738.1 or WP_254051090.1 or WP_079434162.1 or WP_079433485.1 or WP_079436000.1 or WP_079434168.1 or WP_079433860.1 or WP_079437139.1 or WP_079437201.1 or WP_079435325.1 or WP_079435232.1.
- (S)-Hydroxyhexanoyl-CoA <-> H2O + (2E)-Hexenoyl-CoA in the cytosol. (S)-Hydroxyhexanoyl-CoA hydro-lyase (EC 4.2.1.-, 4.2.1.17, 4.2.1.74), encoded by WP_079435738.1 or WP_254051090.1 or WP_079434162.1 or WP_079433485.1 or WP_079436000.1 or WP_079434168.1 or WP_079433860.1 or WP_079437139.1 or WP_079437201.1 or WP_079435325.1 or WP_079435232.1.

Genes: WP_079434164.1, WP_079433767.1, WP_079433441.1, WP_079437583.1, WP_256376101.1, WP_254051041.1, WP_079432789.1, WP_079436242.1, WP_079436001.1, WP_216820002.1, WP_079433414.1, WP_079434169.1, WP_079435236.1, WP_079434163.1, WP_079433766.1, WP_079435738.1, WP_254051090.1, WP_079434162.1, WP_079433485.1, WP_079436000.1, WP_079434168.1, WP_079433860.1, WP_079437139.1, WP_079437201.1, WP_079435325.1, WP_079435232.1, WP_254051060.1, WP_079433859.1